# Mycolic acid biosynthesis - Escherichia coli O26:H11 11368 (EHEC)
KEGG pathway eoj00074
Organism: Escherichia coli O26:H11 11368 (EHEC) (Prokaryotes > Bacteria > Enterobacteria > Escherichia)
The steps and any description are KEGG's general ones. This genome's genes are matched to them by orthology.
Class: Metabolism > Lipid metabolism

Mycolic acids are alpha-alkyl, beta-hydroxy long-chain fatty acids, which are essential components of the cell walls of mycobacteria and related bacteria such as Nocardia and Rhodococcus. The structures of mycolic acids are composed of a meromycolic chain and an alpha-branch. Functional groups and carbon chain lengths vary depending on the genus, species and strain levels of bacteria. Corynebacteria also synthesize mycolic acids, called corynomycolic acids, which are shorter and less modified than mycobacterial mycolic acids. In mycobacteria, the biosynthetic pathway starts with de novo synthesis and elongation of fatty acids by FAS I and FAS II, respectively. FAS II products undergo further elongation, desaturation and modification to produce meromycolic acids, while carboxylation of very-long-chain acyl-CoA further elongated by FAS I yields carboxyacyl-CoA (alpha-branch). Mycolic beta-ketoester formed by condensation of the activated meromycolic chain and the carboxylated acyl chain, upon reduction, leads to the mature mycolate, TMM (trehalose monomycolate). Mycolyltransferase (Ag85) then catalyzes the transfer of a mycolate from TMM to the cell wall arabinogalactan and to other TMMs to form mAGP and TDM (trehalose dimycolate), respectively.

Reactions:
- Malonyl-CoA + Acyl-carrier protein => Malonyl-[acyl-carrier protein]. Malonyl-CoA + Acyl-carrier protein <=> CoA + Malonyl-[acyl-carrier protein] (R01626, EC 2.3.1.39). Catalysed by [acyl-carrier-protein] S-malonyltransferase: fabD (ECO26_1425).
- Apo-[acyl-carrier protein] => Acyl-carrier protein. CoA + Apo-[acyl-carrier protein] <=> Adenosine 3',5'-bisphosphate + Acyl-carrier protein (R01625, EC 2.7.8.7). Catalysed by holo-[acyl-carrier protein] synthase: acpS (ECO26_3610); enterobactin synthetase component D / holo-[acyl-carrier protein] synthase: entD (ECO26_0657).

Other genes on the map:
- acpP (ECO26_1427): acyl carrier protein [K02078]
- ECO26_4085: conserved predicted protein [K02078]

Compounds on the reference map, across all species:
Acetyl-CoA; D-Glucose; Malonyl-CoA; Acyl-carrier protein; alpha,alpha-Trehalose; Malonyl-[acyl-carrier protein]; Long-chain acyl-CoA; Apo-[acyl-carrier protein]; Long-chain acyl-[acyl-carrier protein]; Very-long-chain acyl-CoA; Glucose monomycolate; Very-long-chain alpha-carboxyacyl-CoA; Long-chain 3-oxoacyl-[acyl-carrier protein]; Long-chain (3R)-3-hydroxyacyl-[acyl-carrier protein]; Long-chain trans-2-enoyl-[acyl-carrier protein]; Very-long-chain acyl-[acyl-carrier protein]; Very-long-chain 3-oxoacyl-[acyl-carrier protein]; Very-long-chain (3R)-3-hydroxyacyl-[acyl-carrier protein]; Very-long-chain trans-2-enoyl-[acyl-carrier protein]; Ultra-long-chain mono-unsaturated acyl-[acyl-carrier protein]; Ultra-long-chain mono-unsaturated 3-oxo-fatty acyl-[acyl-carrier protein]; Ultra-long-chain mono-unsaturated (3R)-3-hydroxyacyl-[acyl-carrier protein]; Ultra-long-chain mono-unsaturated trans-2-enoyl-[acyl-carrier protein]; Ultra-long-chain di-unsaturated acyl-[acyl-carrier protein]; Ultra-long-chain di-unsaturated 3-oxo-fatty acyl-[acyl-carrier protein]; Ultra-long-chain di-unsaturated (3R)-3-hydroxyacyl-[acyl-carrier protein]; Ultra-long-chain di-unsaturated trans-2-enoyl-[acyl-carrier protein]; Meromycolic acid; Meromycoloyl-[acp Pks13]; Trehalose mycolic-beta-ketoester; Trehalose monomycolate; Trehalose dimycolate; Mycolic acid; mAGP

Related pathways:
- Fatty acid biosynthesis; Starch and sucrose metabolism
